Histidine metabolism in an organism or community that the file does not name
Subsystem of D2R04 (sirno/niche_expansion_data), a genome-scale metabolic model of an organism or community that the file does not name. It holds 16 reactions and 17 genes.
The model file names no subsystems; reactions are grouped by the subsystem or pathway that their identifiers have in BiGG, VMH, KEGG or MetaCyc, so a group may be only a fragment of its pathway.

1. Phosphoribosylpyrophosphate synthetase, EC 2.7.6.1
   ATP + Alpha-D-Ribose 5-phosphate <=> AMP + H+ + 5-Phospho-alpha-D-ribose 1-diphosphate  (cytosol)
   Genes: SEED_fig_6666666_289149_peg_1621

2. ATP phosphoribosyltransferase, EC 2.4.2.17
   ATP + 5-Phospho-alpha-D-ribose 1-diphosphate => Diphosphate + 1-(5-Phosphoribosyl)-ATP  (cytosol)
   Genes: SEED_fig_6666666_289149_peg_1419

3. Phosphoribosyl-ATP pyrophosphatase, EC 3.6.1.31
   H2O + 1-(5-Phosphoribosyl)-ATP => H+ + Diphosphate + 1-(5-Phosphoribosyl)-AMP  (cytosol)
   Genes: SEED_fig_6666666_289149_peg_101 or SEED_fig_6666666_289149_peg_3610

4. Phosphoribosyl-AMP cyclohydrolase, EC 3.5.4.19
   H2O + 1-(5-Phosphoribosyl)-AMP => 1-(5-Phosphoribosyl)-5-[(5-phosphoribosylamino)methylideneamino]imidazole-4-carboxamide  (cytosol)
   Genes: SEED_fig_6666666_289149_peg_101

5. 1-(5-phosphoribosyl)-5-[(5-phosphoribosylamino)methylideneamino)imidazole-4-carboxamide isomerase, EC 5.3.1.16
   1-(5-Phosphoribosyl)-5-[(5-phosphoribosylamino)methylideneamino]imidazole-4-carboxamide <=> 5-[(5-phospho-1-deoxyribulos-1-ylamino)methylideneamino]-1-(5-phosphoribosyl)imidazole-4-carboxamide  (cytosol)
   Genes: SEED_fig_6666666_289149_peg_3606

6. Imidazole-glycerol-3-phosphate synthase, EC 4.1.3.-
   L-Glutamine + 5-[(5-phospho-1-deoxyribulos-1-ylamino)methylideneamino]-1-(5-phosphoribosyl)imidazole-4-carboxamide => 5-Amino-1-(5-Phospho-D-ribosyl)imidazole-4-carboxamide + D-erythro-1-(Imidazol-4-yl)glycerol 3-phosphate + L-Glutamate + H+  (cytosol)
   Genes: SEED_fig_6666666_289149_peg_3609 or (SEED_fig_6666666_289149_peg_3603 and SEED_fig_6666666_289149_peg_3609)

7. Imidazoleglycerol-phosphate dehydratase, EC 4.2.1.19
   D-erythro-1-(Imidazol-4-yl)glycerol 3-phosphate => H2O + 3-(Imidazol-4-yl)-2-oxopropyl phosphate  (cytosol)
   Genes: SEED_fig_6666666_289149_peg_3602

8. Histidinol-phosphate transaminase, EC 2.6.1.9
   L-Glutamate + 3-(Imidazol-4-yl)-2-oxopropyl phosphate => 2-Oxoglutarate + L-Histidinol phosphate  (cytosol)
   Genes: SEED_fig_6666666_289149_peg_1605 or SEED_fig_6666666_289149_peg_2329

9. Histidinol-phosphatase, EC 3.1.3.15
   H2O + L-Histidinol phosphate => L-Histidinol + Phosphate  (cytosol)
   Genes: SEED_fig_6666666_289149_peg_2320

10. Histidinol dehydrogenase, EC 1.1.1.23
   H2O + L-Histidinol + 2 NAD+ => 3 H+ + L-Histidine + 2 NADH  (cytosol)
   Genes: SEED_fig_6666666_289149_peg_1194

11. Histidase r, EC 4.3.1.3
   L-Histidine => Ammonium + Urocanate  (cytosol)
   Genes: SEED_fig_6666666_289149_peg_2863

12. Urocanase, EC 4.2.1.49
   H2O + Urocanate => 4-Imidazolone-5-propanoate  (cytosol)
   Genes: SEED_fig_6666666_289149_peg_2865

13. Imidazolonepropionase, EC 3.5.2.7
   H2O + 4-Imidazolone-5-propanoate => H+ + N-Formimidoyl-L-glutamate  (cytosol)
   Genes: SEED_fig_6666666_289149_peg_2862

14. Formimidoylglutamase, EC 3.5.3.8
   H+ + H2O + N-Formimidoyl-L-glutamate => L-Glutamate + Formamide  (cytosol)

15. FORGLUIH, EC 3.5.3.13
   2 H+ + H2O + N-Formimidoyl-L-glutamate => Ammonia + N-Formyl-L-glutamate  (cytosol)
   Genes: SEED_fig_6666666_289149_peg_2933

16. N-Formyl-L-glutamate amidohydrolase, EC 3.5.1.68
   H2O + N-Formyl-L-glutamate => Formate + L-Glutamate + 2 H+  (cytosol)
   Genes: SEED_fig_6666666_289149_peg_2864